reductive TCA cycle II in Odoribacter splanchnicus DSM 20712
Subsystem of Generated by homology with MetaCyc database (JunGeng/Microbiota-D3), a genome-scale metabolic model of Odoribacter splanchnicus DSM 20712. It holds 5 reactions and 8 genes.

- (S)-malate ⇌ fumarate + H2O in the system. fumarase;fumarate hydratase;fumarase C;fumarase A;fumarase B (EC 4.2.1.2), encoded by CKW01_RS02645 [WP_013610858.1].
- fumarate + MQH2 ⇌ Menaquinones + succinate in the system. fumarate reductase (EC 1.3.5.4), encoded by CKW01_RS16465 [WP_013613383.1].
- 2-oxoglutarate + CoA + 2 Oxidized-ferredoxins ⇌ CO2 + H+ + 2 Reduced-ferredoxins + succinyl-CoA in the system. 2-oxoglutarate synthase;2-oxoglutarate:acceptor oxidoreductase;2-oxoglutarate:ferredoxin oxidoreductase (EC 1.2.7.3), encoded by CKW01_RS11735 [WP_013612487.1] or CKW01_RS11740 [WP_013612488.1] or CKW01_RS16275 [WP_013613347.1] or CKW01_RS16280 [WP_013613348.1].
- CoA + 2 Oxidized-ferredoxins + pyruvate ⇌ acetyl-CoA + CO2 + H+ + 2 Reduced-ferredoxins in the system. pyruvate synthase;pyruvate:ferredoxin oxidoreductase;pyruvate ferredoxin oxidoreductase;pyruvate-ferredoxin oxidoreductase (EC 1.2.7.1), encoded by nifJ [WP_013610534.1].
- (S)-malate + NAD+ ⇌ NADH + oxaloacetate + H+ in the system. malate dehydrogenase;malate dehydrogenase (NAD-linked);malate dehydrogenase (NAD) (EC 1.1.1.37), encoded by mdh [WP_013613431.1].

Genes: CKW01_RS02645, CKW01_RS11735, CKW01_RS11740, CKW01_RS16275, CKW01_RS16280, nifJ, CKW01_RS16465, mdh